One subsystem of AGORA2 Staphylococcus aureus M0529, a genome-scale metabolic model of Staphylococcus aureus M0529, version 2.01: 10 reactions and 8 genes.

- ATP + NAD+ => ADP + H+ + NADP+ in the cytosol. NAD Kinase (EC 2.7.1.23), encoded by U5E_RS12415. Rhea 18632; KEGG R00104; MetaNetX MNXR101882.
- dTTP + NAD+ => dTDP + H+ + NADP+ in the cytosol. NAD kinase (dTTP) (EC 2.7.1.23), encoded by U5E_RS12415. MetaNetX MNXR94325.
- phosphate + N-Ribosylnicotinamide <=> H+ + Nicotinamide + alpha-D-Ribose 1-phosphate in the cytosol. Purine-Nucleoside Phosphorylase (EC 2.4.2.-, 2.4.2.1), encoded by U5E_RS04865 or U5E_RS08280. KEGG R02294; MetaNetX MNXR103048.
- H2O + Nicotinamide => Nicotinate + Ammonium in the cytosol. nicotinamidase (EC 3.5.1.19), encoded by U5E_RS17475. MetaNetX MNXR83458.
- H+ + Nicotinate + 5-Phospho-alpha-D-ribose 1-diphosphate => Nicotinate D-ribonucleotide + Diphosphate in the cytosol. NAPRTase (EC 2.4.2.11), encoded by U5E_RS17430. MetaNetX MNXR101910.
- ATP + H+ + Nicotinate D-ribonucleotide => Deamino-NAD+ + Diphosphate in the cytosol. Nicotinate-Nucleotide Adenylyltransferase (EC 2.7.7.1, 2.7.7.18), encoded by 1158462.3.2322_4.peg. Rhea 22863; KEGG R03005; MetaNetX MNXR101978.
- ATP + Deamino-NAD+ + Ammonium => AMP + H+ + NAD+ + Diphosphate in the cytosol. NAD synthase (nh3) (EC 6.3.1.5, 6.3.5.1), encoded by 1158462.3.2636.peg. Rhea 21191; KEGG R00189; MetaNetX MNXR101897.
- 5,6-Dimethylbenzimidazole + Nicotinate D-ribonucleotide => N1-(5-Phospho-alpha-D-ribosyl)-5,6-dimethylbenzimidazole + H+ + Nicotinate in the cytosol. Nicotinate-nucleotide dimethylbenzimidazole phosphoribosyltransferase (EC 2.4.2.21), no gene assigned. MetaNetX MNXR3837.
- H+ + Nicotinate + alpha-D-Ribose 1-phosphate <=> Nicotinate D-ribonucleoside + phosphate in the cytosol. nucleotide phosphatase (EC 2.4.2.1), encoded by U5E_RS08280 or U5E_RS04865. MetaNetX MNXR3856.
- H2O + Nicotinate D-ribonucleotide => Nicotinate D-ribonucleoside + phosphate in the cytosol. Nicotinate D-Ribonucleotide Phosphohydrolase (EC 3.1.3.-, 3.1.3.5), encoded by U5E_RS07800. Rhea 30938; KEGG R03346; MetaNetX MNXR102027.

Genes: U5E_RS12415, 1158462.3.2636.peg, U5E_RS17430, U5E_RS17475, 1158462.3.2322_4.peg, U5E_RS08280, U5E_RS04865, U5E_RS07800

Subsystem: NAD metabolism